One subsystem of AGORA2 Klebsiella pneumoniae subsp pneumoniae 12 3578, a genome-scale metabolic model of Klebsiella pneumoniae subsp pneumoniae 12 3578, version 2.01: 23 reactions and 22 genes.
Reactions are grouped by the subsystem they have in other AGORA2 strains.

1. Carbamoyl-Phosphate Synthase (Glutamine-Hydrolysing), EC 6.3.5.5
   2 ATP + L-glutamine + Water + Bicarbonate => 2 ADP + Carbamoyl phosphate + L-glutamate + 2 proton + hydrogenphosphate  (cytoplasm)
   Genes: 1306950.3.4963_1.peg or 1306950.3.4964_4.peg
   Rhea 18636; KEGG R00575; MetaNetX MNXR96485

2. aspartate carbamoyltransferase, EC 2.1.3.2
   L-aspartate + Carbamoyl phosphate => N-Carbamoyl-L-aspartate + proton + hydrogenphosphate  (cytoplasm)
   Genes: 1306950.3.3822_5.peg
   Rhea 20016; KEGG R01397; MetaNetX MNXR96080

3. Dihydroorotase, EC 3.5.2.3
   (S)-dihydroorotate + Water <=> N-Carbamoyl-L-aspartate + proton  (cytoplasm)
   Genes: 1306950.3.4216_6.peg
   Rhea 24299; KEGG R01993; MetaNetX MNXR97428

4. CTP Synthase (Glutamine), EC 6.3.4.2
   ATP + L-glutamine + Water + UTP => ADP + CTP + L-glutamate + 2 proton + hydrogenphosphate  (cytoplasm)
   Genes: 1306950.3.1035_19.peg or 1306950.3.58_19.peg
   Rhea 26429; KEGG R00573; MetaNetX MNXR96945

5. dihydoorotic acid dehydrogenase (quinone8), EC 1.3.5.2
   (S)-dihydroorotate + Ubiquinone-8 => Orotate + Ubiquinol-8  (cytoplasm)
   Genes: 1306950.3.1572_7.peg
   MetaNetX MNXR68704

6. Orotidine-5-phosphate pyrophosphate phosphoribosyltransferase, EC 2.4.2.10
   Orotate + 5-Phospho-alpha-D-ribose 1-diphosphate => Orotidine 5-phosphate + Diphosphate  (cytoplasm)
   Genes: 1306950.3.2848_13.peg
   MetaNetX MNXR69599

7. Orotidine-5-Phosphate Decarboxylase, EC 4.1.1.23
   proton + Orotidine 5-phosphate => Carbon dioxide + UMP  (cytoplasm)
   Genes: 1306950.3.181_14.peg
   Rhea 11599; KEGG R00965; MetaNetX MNXR102190

8. dihydroorotic acid (menaquinone-8), EC 1.3.5.2
   (S)-dihydroorotate + Menaquinone 8 => Menaquinol 8 + Orotate  (cytoplasm)
   Genes: 1306950.3.1572_7.peg
   MetaNetX MNXR26702

9. Uridine Kinase (ATP:Uridine), EC 2.7.1.213, 2.7.1.48
   ATP + Uridine => ADP + proton + UMP  (cytoplasm)
   Genes: J175_RS0106975 or WP_002912442.1 or WP_004205522.1 or J175_RS0105385
   KEGG R00964; MetaNetX MNXR105162

10. cytidine kinase (dCTP:Cytidine), EC 2.7.1.48
   Cytidine + dCTP => CMP + dCDP + proton  (cytoplasm)
   Genes: J175_RS0106975 or J175_RS0105385 or WP_004205522.1
   MetaNetX MNXR73903

11. cytidine kinase (dUTP:Cytidine), EC 2.7.1.48
   Cytidine + dUTP => CMP + dUDP + proton  (cytoplasm)
   Genes: J175_RS0106975 or WP_004205522.1 or J175_RS0105385
   MetaNetX MNXR73904

12. cytidine kinase (dATP:Cytidine), EC 2.7.1.48
   Cytidine + dATP => CMP + dADP + proton  (cytoplasm)
   Genes: J175_RS0106975 or WP_004205522.1 or J175_RS0105385
   MetaNetX MNXR59265

13. cytidine kinase (dGTP:Cytidine), EC 2.7.1.48
   Cytidine + dGTP => CMP + dGDP + proton  (cytoplasm)
   Genes: J175_RS0106975 or J175_RS0105385 or WP_004205522.1
   MetaNetX MNXR73843

14. cytidine kinase (dTTP:Cytidine), EC 2.7.1.48
   Cytidine + dTTP => CMP + dTDP + proton  (cytoplasm)
   Genes: J175_RS0106975 or WP_004205522.1 or J175_RS0105385
   MetaNetX MNXR73844

15. uridine kinase (GTP:Uridine), EC 2.7.1.48
   GTP + Uridine => GDP + proton + UMP  (cytoplasm)
   Genes: J175_RS0106975 or WP_002912442.1 or J175_RS0105385 or WP_004205522.1
   KEGG R00968; MetaNetX MNXR105163

16. uridine kinase (ITP:Uridine), EC 2.7.1.48
   ITP(3-) + Uridine => proton + IDP(3-) + UMP  (cytoplasm)
   Genes: J175_RS0106975 or WP_002912442.1 or J175_RS0105385 or WP_004205522.1
   KEGG R00970; MetaNetX MNXR105164

17. uridine kinase (UTP:Uridine), EC 2.7.1.48
   Uridine + UTP => proton + UDP + UMP  (cytoplasm)
   Genes: J175_RS0106975 or WP_004205522.1 or J175_RS0105385
   MetaNetX MNXR73712

18. uridine kinase (dCTP:Uridine), EC 2.7.1.48
   dCTP + Uridine => dCDP + proton + UMP  (cytoplasm)
   Genes: J175_RS0106975 or WP_004205522.1 or J175_RS0105385
   MetaNetX MNXR73895

19. uridine kinase (dUTP:Uridine), EC 2.7.1.48
   dUTP + Uridine => dUDP + proton + UMP  (cytoplasm)
   Genes: J175_RS0106975 or WP_004205522.1 or J175_RS0105385
   MetaNetX MNXR73896

20. uridine kinase (dATP:Uridine), EC 2.7.1.48
   dATP + Uridine => dADP + proton + UMP  (cytoplasm)
   Genes: J175_RS0106975 or J175_RS0105385 or WP_004205522.1
   MetaNetX MNXR59266

21. uridine kinase (dGTP:Uridine), EC 2.7.1.48
   dGTP + Uridine => dGDP + proton + UMP  (cytoplasm)
   Genes: J175_RS0106975 or J175_RS0105385 or WP_004205522.1
   MetaNetX MNXR73814

22. uridine kinase (dTTP:Uridine), EC 2.7.1.48
   dTTP + Uridine => dTDP + proton + UMP  (cytoplasm)
   Genes: J175_RS0106975 or J175_RS0105385 or WP_004205522.1
   MetaNetX MNXR73845

23. yUMP synthetase, EC 4.2.1.70
   alpha-D-Ribose 5-phosphate + uracil <=> Water + Pseudouridine 5-phosphate  (cytoplasm)
   Genes: (J175_RS0108465 and J175_RS0112440) or (J175_RS0121235 and J175_RS0106475 and (J175_RS0125365 or J175_RS0111800) and J175_RS0100825 and J175_RS0103470 and J175_RS0120310)
   MetaNetX MNXR70083

Genes: 1306950.3.3822_5.peg, 1306950.3.4963_1.peg, 1306950.3.4964_4.peg, 1306950.3.1035_19.peg, 1306950.3.58_19.peg, 1306950.3.1572_7.peg, 1306950.3.4216_6.peg, 1306950.3.181_14.peg, 1306950.3.2848_13.peg, J175_RS0106975, WP_002912442.1, WP_004205522.1, J175_RS0105385, J175_RS0108465, J175_RS0112440, J175_RS0121235, J175_RS0106475, J175_RS0125365, J175_RS0111800, J175_RS0100825, J175_RS0103470, J175_RS0120310

Subsystem: Pyrimidine synthesis